Cardiolipin Biosynthesis CL(i-14:0/a-15:0/i-21:0/i-14:0) (SMP0061433, PW062385)

Organism: Homo sapiens
Category: Disease

Description:
Cardiolipin (CL) is an important component of the inner mitochondrial membrane where it constitutes about 20% of the total lipid composition. It is essential for the optimal function of numerous enzymes that are involved in mitochondrial energy metabolism. (Wikipedia) Cardiolipin biosynthesis occurs mainly in the mitochondria, but there also exists an alternative synthesis route for CDP-diacylglycerol that takes place in the endoplasmic reticulum. This second route may supplement this pathway. All membrane-localized enzymes are coloured dark green in the image. First, dihydroxyacetone phosphate (or glycerone phosphate) from glycolysis is used by the cytosolic enzyme glycerol-3-phosphate dehydrogenase [NAD(+)] to synthesize sn-glycerol 3-phosphate. Second, the mitochondrial outer membrane enzyme glycerol-3-phosphate acyltransferase esterifies an acyl-group to the sn-1 position of sn-glycerol 3-phosphate to form 1-acyl-sn-glycerol 3-phosphate (lysophosphatidic acid or LPA). Third, the enzyme 1-acyl-sn-glycerol-3-phosphate acyltransferase converts LPA into phosphatidic acid (PA or 1,2-diacyl-sn-glycerol 3-phosphate) by esterifying an acyl-group to the sn-2 position of the glycerol backbone. PA is then transferred to the inner mitochondrial membrane to continue cardiolipin synthesis. Fourth, magnesium-dependent phosphatidate cytidylyltransferase catalyzes the conversion of PA into CDP-diacylglycerol. Fifth, CDP-diacylglycerol--glycerol-3-phosphate 3-phosphatidyltransferase synthesizes phosphatidylglycerophosphate (PGP). Sixth, phosphatidylglycerophosphatase and protein-tyrosine phosphatase dephosphorylates PGP to form phosphatidylglycerol (PG). Last, cardiolipin synthase catalyzes the synthesis of cardiolipin by transferring a phosphatidyl group from a second CDP-diacylglycerol to PG. It requires a divalent metal cation cofactor. Newly synthesized cardiolipins undergo remodeling, a process carried out by the enzyme tafazzin. A mutated tafazzin gene disrupts this post-synthetic remodeling and causes Barth syndrome (BTHS), an X-linked human disease (PMID: 16973164). BTHS patients seem to lack acyl specificity and consequently, many potential cardiolipin species can exist (PMID: 16226238).

Reactions and transport:
1. NADH + Dihydroxyacetone phosphate + Hydrogen Ion => NAD + Glycerol 3-phosphate; catalyst: Glycerol-3-phosphate dehydrogenase [NAD(+)], cytoplasmic (GPD1)
2. Isotetradecanoyl-CoA + Glycerol 3-phosphate => Coenzyme A + LPA(i-14:0/0:0); catalyst: Glycerol-3-phosphate acyltransferase 1, mitochondrial (GPAM)
3. LPA(i-14:0/0:0) + Anteisopentadecanoyl-CoA => Coenzyme A + PA(i-14:0/a-15:0); catalyst: 1-acyl-sn-glycerol-3-phosphate acyltransferase epsilon (AGPAT5)
4. Cytidine triphosphate + PA(i-14:0/a-15:0) => CDP-DG(i-14:0/a-15:0) + Pyrophosphate; catalyst: Phosphatidate cytidylyltransferase 2 (CDS2); EC 2.7.7.41
5. CDP-DG(i-14:0/a-15:0) + Glycerol 3-phosphate => Cytidine monophosphate + PGP(i-14:0/a-15:0); catalyst: CDP-diacylglycerol--glycerol-3-phosphate 3-phosphatidyltransferase, mitochondrial (PGS1); EC 2.7.8.5
6. Water + PGP(i-14:0/a-15:0) => PG(i-14:0/a-15:0) + Phosphate; catalyst: Phosphatidylglycerophosphatase and protein-tyrosine phosphatase 1 (PTPMT1)
7. CDP-DG(i-21:0/i-14:0) + PG(i-14:0/a-15:0) => Cytidine monophosphate + CL(i-14:0/a-15:0/i-21:0/i-14:0); catalyst: Cardiolipin synthase (CRLS1)

Linked pathways:
Glycolysis via Dihydroxyacetone phosphate

Proteins:
Phosphatidate cytidylyltransferase 2 (CDS2, O95674); Cardiolipin synthase (CRLS1, Q9UJA2); CDP-diacylglycerol--glycerol-3-phosphate 3-phosphatidyltransferase, mitochondrial (PGS1, Q32NB8); Glycerol-3-phosphate acyltransferase 1, mitochondrial (GPAM, Q9HCL2); Glycerol-3-phosphate dehydrogenase [NAD(+)], cytoplasmic (GPD1, P21695); Phosphatidylglycerophosphatase and protein-tyrosine phosphatase 1 (PTPMT1, Q8WUK0); 1-acyl-sn-glycerol-3-phosphate acyltransferase epsilon (AGPAT5, Q9NUQ2)

Metabolites:
Anteisopentadecanoyl-CoA; CDP-DG(i-14:0/a-15:0); CDP-DG(i-21:0/i-14:0); CL(i-14:0/a-15:0/i-21:0/i-14:0); Coenzyme A; Cytidine monophosphate; Cytidine triphosphate; Dihydroxyacetone phosphate; Glycerol 3-phosphate; Hydrogen Ion; Isotetradecanoyl-CoA; LPA(i-14:0/0:0); NAD; NADH; PA(i-14:0/a-15:0); PG(i-14:0/a-15:0); PGP(i-14:0/a-15:0); Phosphate; Pyrophosphate; Water

References:
PMID 16678169, PMID 21173190, PMID 22409430, PMID 18238778, PMID 16460752, PMID 24549054, PMID 7772607, PMID 14702039, PMID 17974005